One subsystem of EciJR904TKs_sbml2_fluxbounds-fixed-v1 (JBEI/limitfluxtocore), a genome-scale metabolic model of Escherichia coli str. K-12 substr. MG1655: 38 reactions and 78 genes.
The model file names no subsystems; reactions are grouped by the subsystem or pathway that their identifiers have in BiGG, VMH, KEGG or MetaCyc, so a group may be only a fragment of its pathway.

- 4 H [extra_organism] + Phosphate [cytosol] + ADP [cytosol] <=> ATP [cytosol] + H2O [cytosol] + 3 H [cytosol]. ATP synthase four protons for one ATP (EC 3.6.3.14), encoded by (atpF [b3736] and atpE [b3737] and atpB [b3738]) and (atpC [b3731] and atpD [b3732] and atpG [b3733] and atpA [b3734] and atpH [b3735]) and atpI [b3739].
- L Carnitine + gamma butyrobetainyl CoA <=> L Carnitinyl CoA + gamma butyrobetaine in the cytosol. gamma butyrobetainyl CoA carnitine CoA transferase (EC 2.8.3.21), encoded by caiB [b0038].
- L Carnitine + crotonobetainyl CoA <=> crotonobetaine + L Carnitinyl CoA in the cytosol. crotonobetainyl CoA carnitine CoA transferase (EC 2.8.3.21), encoded by caiB [b0038].
- L Carnitinyl CoA <=> H2O + crotonobetainyl CoA in the cytosol. Carnityl CoA dehydratse (EC 4.2.1.149), encoded by caiD [b0036].
- Ubiquinol 8 [cytosol] + 0.5 O2 [cytosol] + 2 H [cytosol] => 2 H [extra_organism] + H2O [cytosol] + Ubiquinone 8 [cytosol]. cytochrome oxidase bd ubiquinol 8 2 protons, encoded by cydA [b0733] and cydB [b0734].
- Ubiquinol 8 [cytosol] + 0.5 O2 [cytosol] + 2.5 H [cytosol] => 2.5 H [extra_organism] + H2O [cytosol] + Ubiquinone 8 [cytosol]. cytochrome oxidase bo3 ubiquinol 8 25 protons, encoded by cyoD [b0429] and cyoC [b0430] and cyoB [b0431] and cyoA [b0432].
- Formate [cytosol] + Ubiquinone 8 [cytosol] + 3 H [cytosol] => Ubiquinol 8 [cytosol] + 2 H [extra_organism] + CO2 [cytosol]. formate dehydrogenase quinone 8 2 protons (EC 1.2.2.1), encoded by (fdnG [b1474] and fdnH [b1475] and fdnI [b1476]) or (fdoI [b3892] and fdoH [b3893] and fdoG [b3894]) or fdhF [b4079].
- Glycerol 3 phosphate + Ubiquinone 8 => Ubiquinol 8 + Dihydroxyacetone phosphate in the cytosol. glycerol 3 phosphate dehydrogenase ubiquinone 8, encoded by (glpA [b2241] and glpB [b2242] and glpC [b2243]) or glpD [b3426]. Closed in the default model.
- H2O [extra_organism] + D Glucose [extra_organism] + Ubiquinone 8 [cytosol] => Ubiquinol 8 [cytosol] + H [extra_organism] + D Gluconate [extra_organism]. Glucose dehydrogenase ubiquinone 8 as acceptor, encoded by gcd [b0124].
- H2 [cytosol] + 2 H [cytosol] + Ubiquinone 8 [cytosol] => Ubiquinol 8 [cytosol] + 2 H [extra_organism]. hydrogenase ubiquinone 8 2 protons, encoded by (hyaA [b0972] and hyaB [b0973] and hyaC [b0974]) or (hybC [b2994] and hybO [b2997]) or (hycG [b2719] and hycF [b2720] and hycE [b2721] and hycD [b2722] and hycC [b2723] and hycB [b2724]).
- D Lactate + Ubiquinone 8 => Ubiquinol 8 + Pyruvate in the cytosol. D lactate dehydrogenase, encoded by dld [b2133]. Closed in the default model.
- H2O + Ubiquinone 8 + Pyruvate => Ubiquinol 8 + Acetate + CO2 in the cytosol. pyruvate oxidase, encoded by poxB [b0871].
- Ubiquinone 8 + L Lactate => Ubiquinol 8 + Pyruvate in the cytosol. L Lactate dehydrogenase ubiquinone (EC 1.1.2.3), encoded by lldD [b3605].
- Ubiquinone 8 + Nicotinamide adenine dinucleotide reduced + H => Ubiquinol 8 + Nicotinamide adenine dinucleotide in the cytosol. NADH dehydrogenase ubiquinone 8, encoded by ndh [b1109].
- Nicotinamide adenine dinucleotide + Nicotinamide adenine dinucleotide phosphate reduced => Nicotinamide adenine dinucleotide phosphate + Nicotinamide adenine dinucleotide reduced in the cytosol. NAD transhydrogenase (EC 1.6.1.1, 1.6.1.2, 1.6.1.3), encoded by (pntB [b1602] and pntA [b1603]) or sthA [b3962].
- Ubiquinol 8 [cytosol] + Nitrate [cytosol] + 2 H [cytosol] => 2 H [extra_organism] + Ubiquinone 8 [cytosol] + Nitrite [cytosol] + H2O [cytosol]. Nitrate reductase Ubiquinol 8, encoded by narG [b1224] and narH [b1225] and narJ [b1226] and narI [b1227].
- Nitrite + 3 Nicotinamide adenine dinucleotide reduced + 5 H => Ammonium + 2 H2O + 3 Nicotinamide adenine dinucleotide in the cytosol. nitrite Reductase NADH (EC 1.7.1.15, 1.7.1.4), encoded by nirB [b3365] and nirD [b3366].
- Flavin adenine dinucleotide reduced + Ubiquinone 8 <=> Ubiquinol 8 + Flavin adenine dinucleotide oxidized in the cytosol. succinate dehyrdogenase, encoded by sdhC [b0721] and sdhD [b0722] and sdhA [b0723] and sdhB [b0724].
- Nicotinamide adenine dinucleotide phosphate [cytosol] + 2 H [extra_organism] + Nicotinamide adenine dinucleotide reduced [cytosol] => Nicotinamide adenine dinucleotide phosphate reduced [cytosol] + 2 H [cytosol] + Nicotinamide adenine dinucleotide [cytosol]. NAD P transhydrogenase (EC 1.6.1.1), encoded by pntB [b1602] and pntA [b1603].
- Oxidized thioredoxin + Nicotinamide adenine dinucleotide phosphate reduced + H => Nicotinamide adenine dinucleotide phosphate + Reduced thioredoxin in the cytosol. thioredoxin reductase NADPH (EC 1.6.4.5, 1.8.1.9), encoded by trxB [b0888].
- Dimethyl sulfoxide + Menaquinol 8 => Menaquinone 8 + H2O + Dimethyl sulfide in the cytosol. Dimethyl sulfoxide reductase Menaquinol 8, encoded by dmsA [b0894] and dmsB [b0895] and dmsC [b0896]. Closed in the default model.
- Formate [cytosol] + Menaquinone 8 [cytosol] + 3 H [cytosol] => 2 H [extra_organism] + CO2 [cytosol] + Menaquinol 8 [cytosol]. Formate Dehydrogenase menaquinone 8 2 protons (EC 1.2.2.1), encoded by (fdoI [b3892] and fdoH [b3893] and fdoG [b3894]) or (fdnG [b1474] and fdnH [b1475] and fdnI [b1476]).
- Dimethyl sulfoxide [extra_organism] + Menaquinol 8 [cytosol] => Menaquinone 8 [cytosol] + H2O [extra_organism] + Dimethyl sulfide [extra_organism]. Dimethyl sulfoxide reductase Menaquinol 8, encoded by torY [b1873] and torZ [b1872]. Closed in the default model.
- Menaquinone 8 + Glycerol 3 phosphate => Dihydroxyacetone phosphate + Menaquinol 8 in the cytosol. glycerol 3 phosphate dehydrogenase menaquinone 8, encoded by glpA [b2241] and glpB [b2242] and glpC [b2243]. Closed in the default model.
- Menaquinol 8 [cytosol] + Nitrate [cytosol] + 2 H [cytosol] => 2 H [extra_organism] + Nitrite [cytosol] + Menaquinone 8 [cytosol] + H2O [cytosol]. Nitrate reductase Menaquinol 8, encoded by narG [b1224] and narH [b1225] and narJ [b1226] and narI [b1227]. Closed in the default model.
- Menaquinone 8 + L Lactate => Pyruvate + Menaquinol 8 in the cytosol. L Lactate dehydrogenase menaquinone (EC 1.1.2.3), encoded by lldD [b3605].
- Trimethylamine N oxide + H + Menaquinol 8 => H2O + trimethylamine + Menaquinone 8 in the cytosol. Trimethylamine N oxide reductase menaquinol 8, encoded by dmsA [b0894] and dmsB [b0895] and dmsC [b0896]. Closed in the default model.
- Menaquinone 8 + Nicotinamide adenine dinucleotide reduced + H => Menaquinol 8 + Nicotinamide adenine dinucleotide in the cytosol. NADH dehydrogenase menaquinone 8 0 protons, encoded by ndh [b1109].
- H [extra_organism] + Trimethylamine N oxide [extra_organism] + Menaquinol 8 [cytosol] => trimethylamine [extra_organism] + H2O [extra_organism] + Menaquinone 8 [cytosol]. Trimethylamine N oxide reductase menaquinol 8, encoded by (torA [b0997] and torC [b0996]) or (torY [b1873] and torZ [b1872]). Closed in the default model.
- Menaquinone 8 [cytosol] + 3 H [cytosol] + Nicotinamide adenine dinucleotide reduced [cytosol] => 2 H [extra_organism] + Menaquinol 8 [cytosol] + Nicotinamide adenine dinucleotide [cytosol]. NADH dehydrogenase menaquinone 8 2 protons (EC 1.6.5.3), encoded by nuoN [b2276] and nuoM [b2277] and nuoL [b2278] and nuoK [b2279] and nuoJ [b2280] and nuoI [b2281] and nuoH [b2282] and nuoG [b2283] and nuoF [b2284] and nuoE [b2285] and nuoC [b2286] and nuoB [b2287] and nuoA [b2288].
- Dimethyl sulfoxide + 2 Demethylmenaquinol 8 => H2O + 2 Demethylmenaquinone 8 + Dimethyl sulfide in the cytosol. Dimethyl sulfoxide reductase Demethylmenaquinol 8, encoded by dmsA [b0894] and dmsB [b0895] and dmsC [b0896].
- 2 Demethylmenaquinone 8 + Glycerol 3 phosphate => Dihydroxyacetone phosphate + 2 Demethylmenaquinol 8 in the cytosol. glycerol 3 phosphate dehydrogenase demethylmenaquinone 8 (EC 1.1.99.5), encoded by glpA [b2241] and glpB [b2242] and glpC [b2243]. Closed in the default model.
- Dimethyl sulfoxide [extra_organism] + 2 Demethylmenaquinol 8 [cytosol] => 2 Demethylmenaquinone 8 [cytosol] + Dimethyl sulfide [extra_organism] + H2O [extra_organism]. Dimethyl sulfoxide reductase Demethylmenaquinol 8, encoded by torY [b1873] and torZ [b1872].
- 2 Demethylmenaquinone 8 [cytosol] + 2 H [cytosol] + H2 [cytosol] => 2 H [extra_organism] + 2 Demethylmenaquinol 8 [cytosol]. Hydrogenase Demethylmenaquinone 8 2 protons (EC 1.18.99.1), encoded by (hyaA [b0972] and hyaB [b0973] and hyaC [b0974]) or (hybC [b2994] and hybO [b2997]).
- Trimethylamine N oxide + H + 2 Demethylmenaquinol 8 => H2O + trimethylamine + 2 Demethylmenaquinone 8 in the cytosol. Trimethylamine N oxide reductase demethylmenaquinol 8, encoded by dmsA [b0894] and dmsB [b0895] and dmsC [b0896].
- Nicotinamide adenine dinucleotide reduced [cytosol] + 2 Demethylmenaquinone 8 [cytosol] + 3.8 H [cytosol] => 2.8 H [extra_organism] + Nicotinamide adenine dinucleotide [cytosol] + 2 Demethylmenaquinol 8 [cytosol]. NADH dehydrogenase demethylmenaquinone 8 28 protons (EC 1.6.5.3), encoded by nuoN [b2276] and nuoM [b2277] and nuoL [b2278] and nuoK [b2279] and nuoJ [b2280] and nuoI [b2281] and nuoH [b2282] and nuoG [b2283] and nuoF [b2284] and nuoE [b2285] and nuoC [b2286] and nuoB [b2287] and nuoA [b2288].
- H [extra_organism] + Trimethylamine N oxide [extra_organism] + 2 Demethylmenaquinol 8 [cytosol] => trimethylamine [extra_organism] + H2O [extra_organism] + 2 Demethylmenaquinone 8 [cytosol]. Trimethylamine N oxide reductase demethylmenaquinol 8, encoded by (torA [b0997] and torC [b0996]) or (torY [b1873] and torZ [b1872]).
- Nicotinamide adenine dinucleotide reduced + 2 Demethylmenaquinone 8 + H => Nicotinamide adenine dinucleotide + 2 Demethylmenaquinol 8 in the cytosol. NADH dehydrogenase demethylmenaquinone 8 0 protons, encoded by ndh [b1109].

Subsystem: Oxidative Phosphorylation